Path2Models BMID000000141695: Lysine degradation
Organism: Rickettsia rickettsii str. Hino
2 reactions and 2 genes.
The model assigns no subsystems; reactions are grouped by the KEGG pathway of their KEGG reaction, so a group may be only a fragment of its pathway. Arrows are two-way because the pipeline did not curate directions.

1. 2-Oxoadipate:lipoamde 2-oxidoreductase(decarboxylating and acceptor-succinylating), EC 1.2.4.2
   2 H(+) + 2-oxoadipate(2-) + Enzyme N6-(lipoyl)lysine <=> CO(2) + [Dihydrolipoyllysine-residue succinyltransferase] S-glutaryldihydrolipoyllysine  (intracellular)
   Genes: RPJ_01285

2. Glutaryl-CoA:dihydrolipoamide S-succinyltransferase, EC 2.3.1.61
   dihydrolipoylprotein + glutaryl-CoA(5-) <=> CoA + [Dihydrolipoyllysine-residue succinyltransferase] S-glutaryldihydrolipoyllysine  (intracellular)
   Genes: RPJ_01275

Genes: RPJ_01285, RPJ_01275